A KEGG organism pathway
Organism: Streptomyces noursei ATCC 11455 (Prokaryotes > Bacteria > Actinomycetota > Streptomyces)
The steps and any description are KEGG's general ones. This genome's genes are matched to them by orthology.

## Reaction sequence 1
(1) Chorismate => 3-[(1-Carboxyvinyl)oxy]benzoate. Chorismate <=> 3-[(1-Carboxyvinyl)oxy]benzoate + H2O (R10666, EC 4.2.1.151). Catalysed by chorismate dehydratase: SNOUR_22825.
(2) 3-[(1-Carboxyvinyl)oxy]benzoate => 6-Amino-6-deoxyfutalosine. S-Adenosyl-L-methionine + 3-[(1-Carboxyvinyl)oxy]benzoate + H2O <=> 6-Amino-6-deoxyfutalosine + L-Methionine + HCO3- (R10667, EC 2.5.1.120). Catalysed by aminodeoxyfutalosine synthase: SNOUR_22775.
(3) 6-Amino-6-deoxyfutalosine => Futalosine. 6-Amino-6-deoxyfutalosine + H2O <=> Futalosine + Ammonia (R10695, EC 3.5.4.40). Catalysed by aminodeoxyfutalosine deaminase: SNOUR_13435.
(4) Futalosine => Dehypoxanthine futalosine. Futalosine + H2O <=> Dehypoxanthine futalosine + Hypoxanthine (R08587, EC 3.2.2.26). Catalysed by futalosine hydrolase: SNOUR_17860.
(5) Dehypoxanthine futalosine => Cyclic dehypoxanthine futalosine. Dehypoxanthine futalosine + S-Adenosyl-L-methionine <=> Cyclic dehypoxanthine futalosine + 5'-Deoxyadenosine + L-Methionine (R08588, EC 1.21.98.1). Catalysed by cyclic dehypoxanthinyl futalosine synthase: SNOUR_22840.
(6) Cyclic dehypoxanthine futalosine => 1,4-Dihydroxy-6-naphthoate. Cyclic dehypoxanthine futalosine <=> 1,4-Dihydroxy-6-naphthoate + Glycerone (R08589, EC 4.1.99.29). Catalysed by 5,8-dihydroxy-2-naphthoate synthase: SNOUR_17865.

## Further reactions
- 4-Hydroxybenzoate + all-trans-Polyprenyl diphosphate => 4-Hydroxy-3-polyprenylbenzoate. all-trans-Polyprenyl diphosphate + 4-Hydroxybenzoate <=> 4-Hydroxy-3-polyprenylbenzoate + Diphosphate (R05000, EC 2.5.1.39). Catalysed by 4-hydroxybenzoate polyprenyltransferase: SNOUR_22745.
- 2-Methoxy-6-all-trans-polyprenyl-1,4-benzoquinol => 5-Methoxy-2-methyl-3-(all-trans-polyprenyl)benzene-1,4-diol. S-Adenosyl-L-methionine + 2-Methoxy-6-all-trans-polyprenyl-1,4-benzoquinol <=> S-Adenosyl-L-homocysteine + 5-Methoxy-2-methyl-3-(all-trans-polyprenyl)benzene-1,4-diol (R09737, EC 2.1.1.201). Catalysed by demethylmenaquinone methyltransferase / 2-methoxy-6-polyprenyl-1,4-benzoquinol methylase: ubiE (SNOUR_22850).
- Demethylmenaquinol => Menaquinol. Demethylmenaquinol + S-Adenosyl-L-methionine <=> Menaquinol + S-Adenosyl-L-homocysteine (R09736, EC 2.1.1.163). Catalysed by demethylmenaquinone methyltransferase / 2-methoxy-6-polyprenyl-1,4-benzoquinol methylase: ubiE.
- 4-Hydroxy-3-polyprenylbenzoate => 2-Polyprenylphenol. 2-Polyprenylphenol + CO2 <=> 4-Hydroxy-3-polyprenylbenzoate (R04985, EC 4.1.1.98). Catalysed by 4-hydroxy-3-polyprenylbenzoate decarboxylase: SNOUR_22740; flavin prenyltransferase: pad1 (SNOUR_06675), SNOUR_22760.
- Phylloquinone => Phylloquinol. Phylloquinone + NADH + H+ <=> Phylloquinol + NAD+ (R03816, EC 1.6.5.2). Catalysed by NAD(P)H dehydrogenase (quinone): SNOUR_19185; NAD(P)H dehydrogenase (quinone): SNOUR_09645.
- Menaquinone => Menaquinol. Menaquinone + H+ + NADH <=> Menaquinol + NAD+ (R02964, EC 1.6.5.2). Catalysed by NAD(P)H dehydrogenase (quinone): SNOUR_19185; NAD(P)H dehydrogenase (quinone): SNOUR_09645.
- 3-(4-Hydroxyphenyl)pyruvate => Homogentisate. 3-(4-Hydroxyphenyl)pyruvate + Oxygen <=> Homogentisate + CO2 (R02521, EC 1.13.11.27). Catalysed by 4-hydroxyphenylpyruvate dioxygenase: hpd (SNOUR_25855).
- 2-Polyprenyl-6-methoxy-1,4-benzoquinone + S-Adenosyl-L-methionine <=> 2-Polyprenyl-3-methyl-6-methoxy-1,4-benzoquinone + S-Adenosyl-L-homocysteine (R08774). Catalysed by demethylmenaquinone methyltransferase / 2-methoxy-6-polyprenyl-1,4-benzoquinol methylase: ubiE.

The pathway described above: Ubiquinone and other terpenoid-quinone biosynthesis - Streptomyces noursei ATCC 11455
KEGG pathway snr00130
Class: Metabolism > Metabolism of cofactors and vitamins

Ubiquinone (UQ), also called coenzyme Q, and plastoquinone (PQ) are electron carriers in oxidative phosphorylation and photosynthesis, respectively. The quinoid nucleus of ubiquinone is derived from the shikimate pathway; 4-hydroxybenzoate is directly formed from chorismate in bacteria, while it can be formed from either chorismate or tyrosine in yeast. The following biosynthesis of terpenoid moiety involves reactions of prenylation, decarboxylation, and three hydroxylations alternating with three methylations. The order of these reactions are somewhat different between bacteria and yeast. Phylloquinone (vitamin K1), menaquinone (vitamin K2), and tocopherol (vitamin E) are fat-soluble vitamins. Phylloquinone is a compound present in all photosynthetic plants serving as a cofactor for photosystem I-mediated electron transport. Menaquinone is an obligatory component of the electron-transfer pathway in bacteria.

## Modules complete in this genome
- Menaquinone biosynthesis, futalosine pathway (M00930)
